# Metabolic pathways - Candidate division SR1 bacterium Aalborg_AAW-1
KEGG pathway srg01100
Organism: Candidate division SR1 bacterium Aalborg_AAW-1 (Prokaryotes > Bacteria > Bacteria incertae sedis > unclassified Absconditabacteria)
The steps and any description are KEGG's general ones. This genome's genes are matched to them by orthology.
Only part of this genome's gene assignments is listed here.
Class: Pathway map

## Deoxyribonucleotide biosynthesis, ADP/GDP/CDP/UDP => dATP/dGTP/dCTP/dUTP (module M00053, complete in this genome)
(1) ADP <=> dADP. dADP + Thioredoxin disulfide + H2O <=> Thioredoxin + ADP (R02017, EC 1.17.4.1). Catalysed by ribonucleoside-diphosphate reductase alpha chain: nrdZ (XF24_00531); ribonucleoside-diphosphate reductase beta chain: nrdB (XF24_00530).
(2) dADP <=> dATP. ATP + dADP <=> ADP + dATP (R01137, EC 2.7.4.6). Catalysed by nucleoside-diphosphate kinase: ndk (XF24_00645).
(3) New starting compound: GDP <=> dGDP. dGDP + Thioredoxin disulfide + H2O <=> GDP + Thioredoxin (R02019, EC 1.17.4.1). Catalysed by ribonucleoside-diphosphate reductase alpha chain: nrdZ; ribonucleoside-diphosphate reductase beta chain: nrdB.
(4) dGDP <=> dGTP. ATP + dGDP <=> ADP + dGTP (R01857, EC 2.7.4.6). Catalysed by nucleoside-diphosphate kinase: ndk.
(5) New starting compound: CDP <=> dCDP. dCDP + Thioredoxin disulfide + H2O <=> Thioredoxin + CDP (R02024, EC 1.17.4.1). Catalysed by ribonucleoside-diphosphate reductase alpha chain: nrdZ; ribonucleoside-diphosphate reductase beta chain: nrdB.
(6) dCDP <=> dCTP. ATP + dCDP <=> ADP + dCTP (R02326, EC 2.7.4.6). Catalysed by nucleoside-diphosphate kinase: ndk.
(7) New starting compound: UDP <=> dUDP. dUDP + Thioredoxin disulfide + H2O <=> Thioredoxin + UDP (R02018, EC 1.17.4.1). Catalysed by ribonucleoside-diphosphate reductase alpha chain: nrdZ; ribonucleoside-diphosphate reductase beta chain: nrdB.
(8) dUDP <=> dUTP. ATP + dUDP <=> ADP + dUTP (R02331, EC 2.7.4.6). Catalysed by nucleoside-diphosphate kinase: ndk.

## Pyrimidine ribonucleotide biosynthesis, UMP => UDP/UTP,CDP/CTP (module M00052, complete in this genome)
(1) UMP <=> UDP. ATP + UMP <=> ADP + UDP (R00158, EC 2.7.4.22). Catalysed by uridylate kinase: pyrH (XF24_00853).
(2) UDP <=> UTP. ATP + UDP <=> ADP + UTP (R00156, EC 2.7.4.6). Catalysed by nucleoside-diphosphate kinase: ndk.
(3) UTP <=> CTP. ATP + UTP + Ammonia <=> ADP + Orthophosphate + CTP (R00571, EC 6.3.4.2). Catalysed by CTP synthase: pyrG (XF24_00379). Alternatively: ATP + UTP + L-Glutamine + H2O <=> ADP + Orthophosphate + CTP + L-Glutamate (R00573, EC 6.3.4.2). Catalysed by CTP synthase: pyrG.
(4) CTP <=> CDP. ATP + CDP <=> ADP + CTP (R00570, EC 2.7.4.6). Catalysed by nucleoside-diphosphate kinase: ndk.

## C10-C20 isoprenoid biosynthesis, bacteria (module M00364, complete in this genome)
(1) Dimethylallyl diphosphate + Isopentenyl diphosphate <=> Geranyl diphosphate. Dimethylallyl diphosphate + Isopentenyl diphosphate <=> Diphosphate + Geranyl diphosphate (R01658, EC 2.5.1.1). Catalysed by geranylgeranyl diphosphate synthase, type I: XF24_00922.
(2) Geranyl diphosphate + Isopentenyl diphosphate <=> trans,trans-Farnesyl diphosphate. Geranyl diphosphate + Isopentenyl diphosphate <=> Diphosphate + trans,trans-Farnesyl diphosphate (R02003, EC 2.5.1.10). Catalysed by geranylgeranyl diphosphate synthase, type I: XF24_00922.
(3) trans,trans-Farnesyl diphosphate + Isopentenyl diphosphate <=> Geranylgeranyl diphosphate. trans,trans-Farnesyl diphosphate + Isopentenyl diphosphate <=> Diphosphate + Geranylgeranyl diphosphate (R02061, EC 2.5.1.29). Catalysed by geranylgeranyl diphosphate synthase, type I: XF24_00922.

## Pyrimidine deoxyribonucleotide biosynthesis, UDP => dTTP (module M00938, partly present)
(1) UDP <=> dUDP. Reaction R02018 (nrdZ, nrdB), as in step 7 of module M00053.
(2) dUDP <=> dUTP. Reaction R02331 (ndk), as in step 8 of module M00053.
(3) dUTP <=> dUMP. Reaction R02100.
(4) dUMP <=> dTMP. dUMP + 5,10-Methylenetetrahydrofolate <=> Dihydrofolate + dTMP (R02101, EC 2.1.1.45). Catalysed by thymidylate synthase: thyA_1 (XF24_00973), thyA_2 (XF24_01007).
(5) dTMP <=> dTDP. ATP + dTMP <=> ADP + dTDP (R02094, EC 2.7.4.9). Catalysed by dTMP kinase: tmk (XF24_01009).
(6) dTDP <=> dTTP. ATP + dTDP <=> ADP + dTTP (R02093, EC 2.7.4.6). Catalysed by nucleoside-diphosphate kinase: ndk.

## C1-unit interconversion, prokaryotes (module M00140, partly present)
(1) Tetrahydrofolate <=> 5,10-Methylenetetrahydrofolate. 5,10-Methylenetetrahydrofolate + Glycine + H2O <=> Tetrahydrofolate + L-Serine (R00945, EC 2.1.2.1). Catalysed by glycine hydroxymethyltransferase: glyA (XF24_00596).
(2) 5,10-Methylenetetrahydrofolate <=> 5,10-Methenyltetrahydrofolate. 5,10-Methylenetetrahydrofolate + NADP+ <=> 5,10-Methenyltetrahydrofolate + NADPH (R01220, EC 1.5.1.5). Catalysed by methylenetetrahydrofolate dehydrogenase (NADP+) / methenyltetrahydrofolate cyclohydrolase: folD (XF24_00781).
(3) 5,10-Methenyltetrahydrofolate <=> 10-Formyltetrahydrofolate. 5,10-Methenyltetrahydrofolate + H2O <=> 10-Formyltetrahydrofolate + H+ (R01655, EC 3.5.4.9). Catalysed by methylenetetrahydrofolate dehydrogenase (NADP+) / methenyltetrahydrofolate cyclohydrolase: folD.
(4) 10-Formyltetrahydrofolate <=> Tetrahydrofolate. Reaction R00943.

## Adenine ribonucleotide biosynthesis, IMP => ADP,ATP (module M00049, partly present)
(1) IMP <=> N6-(1,2-Dicarboxyethyl)-AMP. Reaction R01135.
(2) N6-(1,2-Dicarboxyethyl)-AMP <=> AMP. Reaction R01083.
(3) AMP <=> ADP. ATP + AMP <=> 2 ADP (R00127, EC 2.7.4.3). Catalysed by adenylate kinase: adk_2 (XF24_00556).
(4) ADP <=> ATP. ATP + NDP <=> ADP + Nucleoside triphosphate (R00331, EC 2.7.4.6). Catalysed by nucleoside-diphosphate kinase: ndk.

## Guanine ribonucleotide biosynthesis, IMP => GDP,GTP (module M00050, partly present)
(1) IMP <=> Xanthosine 5'-phosphate. Reaction R01130.
(2) Xanthosine 5'-phosphate <=> GMP. Reaction R01230 or R01231.
(3) GMP <=> GDP. ATP + GMP <=> ADP + GDP (R00332, EC 2.7.4.8). Catalysed by guanylate kinase: gmk (XF24_00316).
(4) GDP <=> GTP. ATP + GDP <=> ADP + GTP (R00330, EC 2.7.4.6). Catalysed by nucleoside-diphosphate kinase: ndk.

## Further reactions
* Catechol <=> 2-Hydroxymuconate semialdehyde. Catechol + Oxygen <=> 2-Hydroxymuconate semialdehyde (R00816, EC 1.13.11.2). Catalysed by catechol 2,3-dioxygenase: catE (XF24_00871).
* 4-Methylcatechol <=> 2-Hydroxy-5-methyl-cis,cis-muconic semialdehyde. 4-Methylcatechol + Oxygen <=> 2-Hydroxy-5-methyl-cis,cis-muconic semialdehyde (R05295, EC 1.13.11.2). Catalysed by catechol 2,3-dioxygenase: catE.
* Pyruvate <=> Phosphoenolpyruvate. ATP + Pyruvate + H2O <=> AMP + Phosphoenolpyruvate + Orthophosphate (R00199, EC 2.7.9.2). Catalysed by pyruvate, water dikinase: ppsA (XF24_00730).
* Dihydrofolate <=> Tetrahydrofolate. Tetrahydrofolate + NAD+ <=> Dihydrofolate + NADH + H+ (R00936, EC 1.5.1.3). Catalysed by dihydrofolate reductase: dhfrIII (XF24_00972), dfrA (XF24_01005).
* Dihydrofolate <=> Tetrahydrofolate. Tetrahydrofolate + NADP+ <=> Dihydrofolate + NADPH + H+ (R00939, EC 1.5.1.3). Catalysed by dihydrofolate reductase: dhfrIII, dfrA.
* L-Methionine <=> S-Adenosyl-L-methionine. Orthophosphate + Diphosphate + S-Adenosyl-L-methionine <=> ATP + L-Methionine + H2O (R00177, EC 2.5.1.6). Catalysed by S-adenosylmethionine synthetase: metK (XF24_00033).
* 5'-Methylthioadenosine <=> S-Methyl-5-thio-D-ribose 1-phosphate. 5'-Methylthioadenosine + Orthophosphate <=> Adenine + S-Methyl-5-thio-D-ribose 1-phosphate (R01402, EC 2.4.2.28). Catalysed by purine-nucleoside/S-methyl-5'-thioadenosine phosphorylase / adenosine deaminase: yfiH (XF24_00936).
* Geranylgeranyl diphosphate <=> Prephytoene diphosphate. 2 Geranylgeranyl diphosphate <=> Diphosphate + Prephytoene diphosphate (R02065, EC 2.5.1.32). Catalysed by 15-cis-phytoene synthase: crtB (XF24_00918).
* Prephytoene diphosphate <=> 15-cis-Phytoene. Prephytoene diphosphate <=> Diphosphate + 15-cis-Phytoene (R04218, EC 2.5.1.32). Catalysed by 15-cis-phytoene synthase: crtB.
* Isopentenyl diphosphate <=> Dimethylallyl diphosphate (R01123, EC 5.3.3.2). Catalysed by isopentenyl-diphosphate Delta-isomerase: idi (XF24_00919).
* 3-Phospho-D-glycerate <=> 2-Phospho-D-glycerate. 2-Phospho-D-glycerate <=> 3-Phospho-D-glycerate (R01518, EC 5.4.2.12). Catalysed by 2,3-bisphosphoglycerate-independent phosphoglycerate mutase: gpmI (XF24_00462).
* 2-Phospho-D-glycerate <=> Phosphoenolpyruvate. 2-Phospho-D-glycerate <=> Phosphoenolpyruvate + H2O (R00658, EC 4.2.1.11). Catalysed by enolase 1/2/3: eno (XF24_00463).
* Phosphoenolpyruvate <=> Pyruvate. ATP + Pyruvate <=> ADP + Phosphoenolpyruvate (R00200, EC 2.7.1.40). Catalysed by pyruvate kinase: XF24_00169.
* L-Glutamate <=> L-Glutamyl-tRNA(Glu). tRNA(Glu) + L-Glutamate + ATP <=> L-Glutamyl-tRNA(Glu) + Diphosphate + AMP (R05578, EC 6.1.1.24). Catalysed by nondiscriminating glutamyl-tRNA synthetase: gltX (XF24_00585).
* Guanosine <=> alpha-D-Ribose 1-phosphate. Guanosine + Orthophosphate <=> Guanine + alpha-D-Ribose 1-phosphate (R02147, EC 2.4.2.1). Catalysed by purine-nucleoside/S-methyl-5'-thioadenosine phosphorylase / adenosine deaminase: yfiH.
* Phenylacetyl-CoA <=> 2-(1,2-Epoxy-1,2-dihydrophenyl)acetyl-CoA. Phenylacetyl-CoA + Oxygen + NADPH + H+ <=> 2-(1,2-Epoxy-1,2-dihydrophenyl)acetyl-CoA + H2O + NADP+ (R09838, EC 1.14.13.149). Catalysed by ring-1,2-phenylacetyl-CoA epoxidase subunit PaaE: mmoC (XF24_00823).
* Nicotinate D-ribonucleotide <=> Deamino-NAD+. ATP + Nicotinate D-ribonucleotide <=> Diphosphate + Deamino-NAD+ (R03005, EC 2.7.7.1). Catalysed by HTH-type transcriptional regulator, transcriptional repressor of NAD biosynthesis genes: nadR (XF24_00879); bifunctional NMN adenylyltransferase/nudix hydrolase: XF24_00874.
* Deamino-NAD+ <=> NAD+. ATP + Deamino-NAD+ + Ammonia <=> AMP + Diphosphate + NAD+ (R00189, EC 6.3.1.5). Catalysed by NAD+ synthase: nadE (XF24_00876).
* (S)-Malate <=> Oxaloacetate. (S)-Malate + Quinone <=> Oxaloacetate + Hydroquinone (R00361, EC 1.1.5.4). Catalysed by malate dehydrogenase (quinone): mqo (XF24_00064).
* D-Mannose 6-phosphate <=> D-Mannose 1-phosphate (R01818, EC 5.4.2.8). Catalysed by phosphomannomutase: algC (XF24_00317).
* D-Glucose 1-phosphate <=> UDP-glucose. UTP + D-Glucose 1-phosphate <=> Diphosphate + UDP-glucose (R00289, EC 2.7.7.9). Catalysed by UTP--glucose-1-phosphate uridylyltransferase: gtaB_1 (XF24_00314), gtaB_2 (XF24_00686).
* Adenosine <=> Inosine. Adenosine + H2O <=> Inosine + Ammonia (R01560, EC 3.5.4.4). Catalysed by purine-nucleoside/S-methyl-5'-thioadenosine phosphorylase / adenosine deaminase: yfiH.
* Inosine <=> Hypoxanthine. Inosine + Orthophosphate <=> Hypoxanthine + alpha-D-Ribose 1-phosphate (R01863, EC 2.4.2.1). Catalysed by purine-nucleoside/S-methyl-5'-thioadenosine phosphorylase / adenosine deaminase: yfiH.
* UDP-N-acetyl-alpha-D-glucosamine <=> UDP-N-acetyl-3-(1-carboxyvinyl)-D-glucosamine. Phosphoenolpyruvate + UDP-N-acetyl-alpha-D-glucosamine <=> UDP-N-acetyl-3-(1-carboxyvinyl)-D-glucosamine + Orthophosphate (R00660, EC 2.5.1.7). Catalysed by UDP-N-acetylglucosamine 1-carboxyvinyltransferase: murAA (XF24_00224).
* UDP-N-acetyl-3-(1-carboxyvinyl)-D-glucosamine <=> UDP-N-acetylmuramate. UDP-N-acetylmuramate + NAD+ <=> UDP-N-acetyl-3-(1-carboxyvinyl)-D-glucosamine + NADH + H+ (R03191, EC 1.3.1.98). Catalysed by UDP-N-acetylmuramate dehydrogenase: murB (XF24_00232).
* UDP-N-acetyl-3-(1-carboxyvinyl)-D-glucosamine <=> UDP-N-acetylmuramate. UDP-N-acetylmuramate + NADP+ <=> UDP-N-acetyl-3-(1-carboxyvinyl)-D-glucosamine + NADPH + H+ (R03192, EC 1.3.1.98). Catalysed by UDP-N-acetylmuramate dehydrogenase: murB.
* gamma-L-Glutamylputrescine <=> gamma-Glutamyl-gamma-aminobutyraldehyde. gamma-L-Glutamylputrescine + H2O + Oxygen <=> gamma-Glutamyl-gamma-aminobutyraldehyde + Ammonia + Hydrogen peroxide (R07415, EC 1.4.3.-). Catalysed by gamma-glutamylputrescine oxidase: puuB (XF24_00602).
* O-Phospho-L-serine <=> L-Serine. O-Phospho-L-serine + H2O <=> L-Serine + Orthophosphate (R00582, EC 3.1.3.3). Catalysed by phosphoserine phosphatase: pspB (XF24_00723).
* L-Glutamate <=> D-Glutamate (R00260, EC 5.1.1.3). Catalysed by glutamate racemase: murI (XF24_00927).
* Phosphoenolpyruvate <=> Pyruvate. Nucleoside triphosphate + Pyruvate <=> NDP + Phosphoenolpyruvate (R02320, EC 2.7.1.40). Catalysed by pyruvate kinase: XF24_00169.
* 2-Hydroxy-6-oxoocta-2,4,7-trienoate <=> 3-Vinylcatechol. 3-Vinylcatechol + Oxygen <=> 2-Hydroxy-6-oxoocta-2,4,7-trienoate (R05404, EC 1.13.11.2). Catalysed by catechol 2,3-dioxygenase: catE.
* GTP <=> Guanosine 3'-diphosphate 5'-triphosphate. ATP + GTP <=> AMP + Guanosine 3'-diphosphate 5'-triphosphate (R00429, EC 2.7.6.5). Catalysed by GTP diphosphokinase / guanosine-3',5'-bis(diphosphate) 3'-diphosphatase: relA_2 (XF24_00573).
* Guanosine 3',5'-bis(diphosphate) <=> GDP. Guanosine 3',5'-bis(diphosphate) + H2O <=> GDP + Diphosphate (R00336, EC 3.1.7.2). Catalysed by GTP diphosphokinase / guanosine-3',5'-bis(diphosphate) 3'-diphosphatase: relA_2.
* GDP <=> GTP. GTP + Pyruvate <=> GDP + Phosphoenolpyruvate (R00430, EC 2.7.1.40). Catalysed by pyruvate kinase: XF24_00169.
* Dihydrofolate <=> Folate. Dihydrofolate + NAD+ <=> Folate + NADH + H+ (R02235, EC 1.5.1.3). Catalysed by dihydrofolate reductase: dhfrIII, dfrA.
* Folate <=> Tetrahydrofolate. Tetrahydrofolate + 2 NAD+ <=> Folate + 2 NADH + 2 H+ (R00937, EC 1.5.1.3). Catalysed by dihydrofolate reductase: dhfrIII, dfrA.
* Tetrahydrofolate <=> 10-Formyltetrahydrofolate. L-Methionyl-tRNA + 10-Formyltetrahydrofolate <=> Tetrahydrofolate + N-Formylmethionyl-tRNA (R03940, EC 2.1.2.9). Catalysed by methionyl-tRNA formyltransferase: fmt (XF24_00311).
* Folate <=> Tetrahydrofolate. Tetrahydrofolate + 2 NADP+ <=> Folate + 2 NADPH + 2 H+ (R00940, EC 1.5.1.3). Catalysed by dihydrofolate reductase: dhfrIII, dfrA.
* Dihydrofolate <=> Folate. Dihydrofolate + NADP+ <=> Folate + NADPH + H+ (R02236, EC 1.5.1.3). Catalysed by dihydrofolate reductase: dhfrIII, dfrA.
* Adenosine <=> Adenine. Adenosine + Orthophosphate <=> Adenine + alpha-D-Ribose 1-phosphate (R01561, EC 2.4.2.1). Catalysed by purine-nucleoside/S-methyl-5'-thioadenosine phosphorylase / adenosine deaminase: yfiH.
* P1,P4-Bis(5'-adenosyl)tetraphosphate <=> ATP. P1,P4-Bis(5'-adenosyl)tetraphosphate + H2O <=> ATP + AMP (R00184, EC 3.6.1.17). Catalysed by bis(5'-nucleosidyl)-tetraphosphatase: XF24_01035.
* dATP <=> dADP. dATP + Pyruvate <=> dADP + Phosphoenolpyruvate (R01138, EC 2.7.1.40). Catalysed by pyruvate kinase: XF24_00169.
* dADP <=> dAMP. ATP + dAMP <=> ADP + dADP (R01547, EC 2.7.4.3). Catalysed by adenylate kinase: adk_2.
* Dimethylallyl diphosphate <=> tRNA containing 6-isopentenyladenosine. Dimethylallyl diphosphate + tRNA adenine <=> Diphosphate + tRNA containing 6-isopentenyladenosine (R01122, EC 2.5.1.75). Catalysed by tRNA dimethylallyltransferase: miaA (XF24_00980).
* CMP <=> Cytidine. ATP + Cytidine <=> ADP + CMP (R00513, EC 2.7.1.48). Catalysed by uridine kinase: udk (XF24_00661).
* CMP <=> Cytidine. UTP + Cytidine <=> UDP + CMP (R00516). Catalysed by uridine kinase: udk.
* CMP <=> Cytidine. GTP + Cytidine <=> GDP + CMP (R00517, EC 2.7.1.48). Catalysed by uridine kinase: udk.
* CMP <=> Cytidine. dATP + Cytidine <=> dADP + CMP (R01548). Catalysed by uridine kinase: udk.
* CMP <=> Cytidine. dGTP + Cytidine <=> dGDP + CMP (R02091). Catalysed by uridine kinase: udk.
* CMP <=> Cytidine. dCTP + Cytidine <=> dCDP + CMP (R02371). Catalysed by uridine kinase: udk.
* CMP <=> Cytidine. dUTP + Cytidine <=> dUDP + CMP (R02372). Catalysed by uridine kinase: udk.
* CDP <=> CMP. ATP + CMP <=> ADP + CDP (R00512, EC 2.7.4.25). Catalysed by CMP/dCMP kinase: cmk (XF24_00466).
* dUDP <=> dUMP. ATP + dUMP <=> ADP + dUDP (R02098, EC 2.7.4.9). Catalysed by dTMP kinase: tmk.
* dUMP <=> dCMP. dCMP + H2O <=> dUMP + Ammonia (R01663, EC 3.5.4.12). Catalysed by dCMP deaminase: XF24_01010.
* L-Serine <=> 5,10-Methylenetetrahydromethanopterin. L-Serine + 5,6,7,8-Tetrahydromethanopterin <=> 5,10-Methylenetetrahydromethanopterin + Glycine + H2O (R09099, EC 2.1.2.1). Catalysed by glycine hydroxymethyltransferase: glyA.
* UMP <=> Uridine. UTP + Uridine <=> UDP + UMP (R00967). Catalysed by uridine kinase: udk.
* UMP <=> Uridine. GTP + Uridine <=> GDP + UMP (R00968, EC 2.7.1.48). Catalysed by uridine kinase: udk.
* UMP <=> Uridine. ITP + Uridine <=> IDP + UMP (R00970). Catalysed by uridine kinase: udk.
* UMP <=> Uridine. dGTP + Uridine <=> dGDP + UMP (R01880). Catalysed by uridine kinase: udk.
* UMP <=> Uridine. dTTP + Uridine <=> dTDP + UMP (R02097). Catalysed by uridine kinase: udk.
* UMP <=> Uridine. dCTP + Uridine <=> dCDP + UMP (R02327). Catalysed by uridine kinase: udk.
* UMP <=> Uridine. dUTP + Uridine <=> dUDP + UMP (R02332). Catalysed by uridine kinase: udk.
* Thiamin diphosphate <=> Thiamin triphosphate. Thiamin diphosphate + ADP <=> Thiamin triphosphate + AMP (R11319, EC 2.7.4.3). Catalysed by adenylate kinase: adk_2.
* meso-2,6-Diaminoheptanedioate <=> UDP-N-acetylmuramoyl-L-alanyl-gamma-D-glutamyl-meso-2,6-diaminopimelate. ATP + UDP-N-acetylmuramoyl-L-alanyl-D-glutamate + meso-2,6-Diaminoheptanedioate <=> ADP + Orthophosphate + UDP-N-acetylmuramoyl-L-alanyl-gamma-D-glutamyl-meso-2,6-diaminopimelate (R02788, EC 6.3.2.13). Catalysed by UDP-N-acetylmuramoyl-L-alanyl-D-glutamate--2,6-diaminopimelate ligase: murE (XF24_00301).
* UDP-N-acetylmuramoyl-L-alanyl-gamma-D-glutamyl-meso-2,6-diaminopimelate <=> UDP-N-acetylmuramoyl-L-alanyl-D-glutamyl-6-carboxy-L-lysyl-D-alanyl-D-alanine. ATP + UDP-N-acetylmuramoyl-L-alanyl-gamma-D-glutamyl-meso-2,6-diaminopimelate + D-Alanyl-D-alanine <=> ADP + Orthophosphate + UDP-N-acetylmuramoyl-L-alanyl-D-glutamyl-6-carboxy-L-lysyl-D-alanyl-D-alanine (R04617, EC 6.3.2.10). Catalysed by UDP-N-acetylmuramoyl-tripeptide--D-alanyl-D-alanine ligase: XF24_00411.
* UDP-N-acetylmuramoyl-L-alanyl-D-glutamyl-6-carboxy-L-lysyl-D-alanyl-D-alanine <=> Undecaprenyl-diphospho-N-acetylmuramoyl-L-alanyl-D-glutamyl-meso-2,6-diaminopimeloyl-D-alanyl-D-alanine. UDP-N-acetylmuramoyl-L-alanyl-D-glutamyl-6-carboxy-L-lysyl-D-alanyl-D-alanine + di-trans,poly-cis-Undecaprenyl phosphate <=> UMP + Undecaprenyl-diphospho-N-acetylmuramoyl-L-alanyl-D-glutamyl-meso-2,6-diaminopimeloyl-D-alanyl-D-alanine (R05630, EC 2.7.8.13). Catalysed by phospho-N-acetylmuramoyl-pentapeptide-transferase: mraY (XF24_00249).
* Undecaprenyl-diphospho-N-acetylmuramoyl-L-alanyl-D-glutamyl-meso-2,6-diaminopimeloyl-D-alanyl-D-alanine <=> Undecaprenyl-diphospho-N-acetylmuramoyl-(N-acetylglucosamine)-L-alanyl-D-glutamyl-meso-2,6-diaminopimeloyl-D-alanyl-D-alanine. Undecaprenyl-diphospho-N-acetylmuramoyl-L-alanyl-D-glutamyl-meso-2,6-diaminopimeloyl-D-alanyl-D-alanine + UDP-N-acetyl-alpha-D-glucosamine <=> Undecaprenyl-diphospho-N-acetylmuramoyl-(N-acetylglucosamine)-L-alanyl-D-glutamyl-meso-2,6-diaminopimeloyl-D-alanyl-D-alanine + UDP (R05032, EC 2.4.1.227). Catalysed by UDP-N-acetylglucosamine--N-acetylmuramyl-(pentapeptide) pyrophosphoryl-undecaprenol N-acetylglucosamine transferase: murG (XF24_00492).
* Nicotinate D-ribonucleotide <=> Nicotinate. Nicotinate D-ribonucleotide + Diphosphate + ADP + Orthophosphate <=> Nicotinate + 5-Phospho-alpha-D-ribose 1-diphosphate + ATP + H2O + H+ (R01724, EC 6.3.4.21). Catalysed by nicotinate phosphoribosyltransferase: pncB (XF24_00875).
* dGDP <=> dGTP. dGTP + Pyruvate <=> dGDP + Phosphoenolpyruvate (R01858, EC 2.7.1.40). Catalysed by pyruvate kinase: XF24_00169.
* dGDP <=> dGMP. ATP + dGMP <=> ADP + dGDP (R02090, EC 2.7.4.8). Catalysed by guanylate kinase: gmk.
* dCDP <=> dCMP. ATP + dCMP <=> ADP + dCDP (R01665, EC 2.7.4.25). Catalysed by CMP/dCMP kinase: cmk.
* L-Alanine <=> D-Alanine (R00401, EC 5.1.1.1). Catalysed by alanine racemase: alr (XF24_00225).
* 2,3-Dihydroxytoluene <=> 2-Hydroxy-6-keto-2,4-heptadienoate. 2,3-Dihydroxytoluene + Oxygen <=> 2-Hydroxy-6-keto-2,4-heptadienoate (R04089, EC 1.13.11.2). Catalysed by catechol 2,3-dioxygenase: catE.
* Tetrahydrobiopterin <=> 7,8-Dihydrobiopterin. Tetrahydrobiopterin + NADP+ <=> 7,8-Dihydrobiopterin + NADPH + H+ (R11765, EC 1.5.1.3). Catalysed by dihydrofolate reductase: dhfrIII, dfrA.
* N-Acylsphingosine <=> Glucosylceramide. Glucosylceramide + H2O <=> D-Glucose + N-Acylsphingosine (R01498, EC 3.2.1.45). Catalysed by glucosylceramidase: XF24_00370.
* 3'-Phosphoadenylyl sulfate <=> Adenylyl sulfate. 3'-Phosphoadenylyl sulfate + H2O <=> Adenylyl sulfate + Orthophosphate (R00508, EC 3.1.3.7). Catalysed by bifunctional oligoribonuclease and PAP phosphatase NrnA: nrnA (XF24_00016).
* ITP <=> IDP. ATP + IDP <=> ADP + ITP (R00722, EC 2.7.4.6). Catalysed by nucleoside-diphosphate kinase: ndk.
* P1,P4-Bis(5'-uridyl) tetraphosphate <=> UTP. P1,P4-Bis(5'-uridyl) tetraphosphate + H2O <=> UTP + UMP (R00969, EC 3.6.1.17). Catalysed by bis(5'-nucleosidyl)-tetraphosphatase: XF24_01035.
* P1,P4-Bis(5'-guanosyl) tetraphosphate <=> GTP. P1,P4-Bis(5'-guanosyl) tetraphosphate + H2O <=> GTP + GMP (R01232, EC 3.6.1.17). Catalysed by bis(5'-nucleosidyl)-tetraphosphatase: XF24_01035.
* Nicotinamide D-ribonucleotide <=> NAD+. ATP + Nicotinamide D-ribonucleotide <=> Diphosphate + NAD+ (R00137, EC 2.7.7.1). Catalysed by HTH-type transcriptional regulator, transcriptional repressor of NAD biosynthesis genes: nadR; bifunctional NMN adenylyltransferase/nudix hydrolase: XF24_00874.
* Nicotinamide-beta-riboside <=> Nicotinamide D-ribonucleotide. ATP + Nicotinamide-beta-riboside <=> ADP + Nicotinamide D-ribonucleotide (R02324, EC 2.7.1.22). Catalysed by HTH-type transcriptional regulator, transcriptional repressor of NAD biosynthesis genes: nadR.
* UDP-N-acetylmuramoyl-L-alanine <=> UDP-N-acetylmuramoyl-L-alanyl-D-glutamate. ATP + UDP-N-acetylmuramoyl-L-alanine + D-Glutamate <=> ADP + Orthophosphate + UDP-N-acetylmuramoyl-L-alanyl-D-glutamate (R02783, EC 6.3.2.9). Catalysed by UDP-N-acetylmuramoylalanine--D-glutamate ligase: murD (XF24_00869).
* UDP-N-acetylmuramoyl-L-alanyl-gamma-D-glutamyl-L-lysine <=> UDPMurNAc(oyl-L-Ala-D-gamma-Glu-L-Lys-D-Ala-D-Ala). ATP + UDP-N-acetylmuramoyl-L-alanyl-gamma-D-glutamyl-L-lysine + D-Alanyl-D-alanine <=> ADP + Orthophosphate + UDPMurNAc(oyl-L-Ala-D-gamma-Glu-L-Lys-D-Ala-D-Ala) (R04573, EC 6.3.2.10). Catalysed by UDP-N-acetylmuramoyl-tripeptide--D-alanyl-D-alanine ligase: XF24_00411.
* UDPMurNAc(oyl-L-Ala-D-gamma-Glu-L-Lys-D-Ala-D-Ala) <=> MurAc(oyl-L-Ala-D-gamma-Glu-L-Lys-D-Ala-D-Ala)-diphospho-undecaprenol. UDPMurNAc(oyl-L-Ala-D-gamma-Glu-L-Lys-D-Ala-D-Ala) + di-trans,poly-cis-Undecaprenyl phosphate <=> UMP + MurAc(oyl-L-Ala-D-gamma-Glu-L-Lys-D-Ala-D-Ala)-diphospho-undecaprenol (R05629, EC 2.7.8.13). Catalysed by phospho-N-acetylmuramoyl-pentapeptide-transferase: mraY.
* MurAc(oyl-L-Ala-D-gamma-Glu-L-Lys-D-Ala-D-Ala)-diphospho-undecaprenol <=> Undecaprenyl-diphospho-N-acetylmuramoyl-(N-acetylglucosamine)-L-alanyl-gamma-D-glutamyl-L-lysyl-D-alanyl-D-alanine. MurAc(oyl-L-Ala-D-gamma-Glu-L-Lys-D-Ala-D-Ala)-diphospho-undecaprenol + UDP-N-acetyl-alpha-D-glucosamine <=> Undecaprenyl-diphospho-N-acetylmuramoyl-(N-acetylglucosamine)-L-alanyl-gamma-D-glutamyl-L-lysyl-D-alanyl-D-alanine + UDP (R05662, EC 2.4.1.227). Catalysed by UDP-N-acetylglucosamine--N-acetylmuramyl-(pentapeptide) pyrophosphoryl-undecaprenol N-acetylglucosamine transferase: murG.
* P1,P4-Bis(5'-xanthosyl) tetraphosphate <=> XTP. P1,P4-Bis(5'-xanthosyl) tetraphosphate + H2O <=> XTP + Xanthosine 5'-phosphate (R02805, EC 3.6.1.17). Catalysed by bis(5'-nucleosidyl)-tetraphosphatase: XF24_01035.
* UDP-N-acetylmuramoyl-L-alanine <=> UDP-N-acetylmuramate. ATP + UDP-N-acetylmuramate + L-Alanine <=> ADP + Orthophosphate + UDP-N-acetylmuramoyl-L-alanine (R03193, EC 6.3.2.8). Catalysed by UDP-N-acetylmuramate--alanine ligase: murC (XF24_00459).
* L-Selenocysteine <=> L-Alanine + Hydrogen selenide. L-Selenocysteine + Reduced acceptor <=> Hydrogen selenide + L-Alanine + Acceptor (R03599, EC 4.4.1.16). Catalysed by cysteine desulfurase / selenocysteine lyase: csd (XF24_00176).
* Glutaminyl-tRNA <=> L-Glutamyl-tRNA(Gln). Glutaminyl-tRNA + L-Glutamate + Orthophosphate + ADP <=> L-Glutamyl-tRNA(Gln) + L-Glutamine + ATP + H2O (R03905, EC 6.3.5.7). Catalysed by aspartyl-tRNA(Asn)/glutamyl-tRNA(Gln) amidotransferase subunit A: gatA (XF24_00675); aspartyl-tRNA(Asn)/glutamyl-tRNA(Gln) amidotransferase subunit B: gatB (XF24_00803).
* L-Glutamyl-tRNA(Gln) <=> L-Glutamate. ATP + L-Glutamate + tRNA(Gln) <=> AMP + Diphosphate + L-Glutamyl-tRNA(Gln) (R03651, EC 6.1.1.24). Catalysed by nondiscriminating glutamyl-tRNA synthetase: gltX.
* L-Selenomethionine <=> Selenomethionyl-tRNA(Met). ATP + L-Selenomethionine + tRNA(Met) <=> AMP + Diphosphate + Selenomethionyl-tRNA(Met) (R04773, EC 6.1.1.10). Catalysed by methionyl-tRNA synthetase: metG (XF24_00142).
* 4-Chlorocatechol <=> 5-Chloro-2-hydroxymuconic semialdehyde. 4-Chlorocatechol + Oxygen <=> 5-Chloro-2-hydroxymuconic semialdehyde (R05406, EC 1.13.11.2). Catalysed by catechol 2,3-dioxygenase: catE.
* (6Z,9Z,12Z)-Octadecatrienoic acid <=> Linoleate. Linoleate + 2 Reduced ferredoxin + Oxygen + 2 H+ <=> (6Z,9Z,12Z)-Octadecatrienoic acid + 2 Oxidized ferredoxin + 2 H2O (R07063, EC 1.14.19.46). Catalysed by sn-1 linoleoyl-lipid 6-desaturase: desA3 (XF24_00844).

## Other genes on the map
* atpA (XF24_00404): F-type H+/Na+-transporting ATPase subunit alpha [K02111; EC 7.1.2.2, 7.2.2.1]
* atpD (XF24_00405): F-type H+/Na+-transporting ATPase subunit beta [K02112; EC 7.1.2.2, 7.2.2.1]
* atpG (XF24_00399): F-type H+-transporting ATPase subunit gamma [K02115]
* spoVD (XF24_00017): stage V sporulation protein D (sporulation-specific penicillin-binding protein) [K08384]

## Modules complete in this genome
* C10-C20 isoprenoid biosynthesis, bacteria (M00364)
* C10-C20 isoprenoid biosynthesis, archaea (M00365)
* Pyrimidine ribonucleotide biosynthesis, UMP => UDP/UTP,CDP/CTP (M00052)
* Deoxyribonucleotide biosynthesis, ADP/GDP/CDP/UDP => dATP/dGTP/dCTP/dUTP (M00053)
